Metabolic pathways - Atlantibacter hermannii (part 9 of 9)
KEGG pathway ahn01100
Organism: Atlantibacter hermannii (Prokaryotes > Bacteria > Enterobacteria > Atlantibacter)
The steps and any description are KEGG's general ones. This genome's genes are matched to them by orthology.

Further reactions:
* 5-Methylcytosine <=> Thymine. 5-Methylcytosine + H2O <=> Thymine + Ammonia (R01411, EC 3.5.4.1). Catalysed by cytosine/creatinine deaminase: codA.
* 2-Dehydro-3-deoxy-D-xylonate <=> Pyruvate. 2-Dehydro-3-deoxy-D-xylonate <=> Pyruvate + Glycolaldehyde (R01782, EC 4.1.2.28). Catalysed by 2-dehydro-3-deoxy-D-pentonate aldolase: yagE (NCTC12129_03315).
* D-Xylose <=> D-Xylulose (R01432, EC 5.3.1.5). Catalysed by xylose isomerase: xylA.
* Cob(I)alamin <=> Cobamide coenzyme. ATP + Cob(I)alamin <=> Triphosphate + Cobamide coenzyme (R01492, EC 2.5.1.17). Catalysed by cob(I)alamin adenosyltransferase: btuR.
* Deoxycytidine <=> dCMP. dCMP + H2O <=> Deoxycytidine + Orthophosphate (R01664, EC 3.1.3.5, 3.1.3.89, 3.1.3.-). Catalysed by 5'-nucleotidase: nagD_1; 5'/3'-nucleotidase: surE; 5'-nucleotidase: yfdR; 5'-deoxynucleotidase: yfbR; pyrimidine 5'-nucleotidase: yjjG.
* Pyridoxal <=> Pyridoxamine. Pyridoxamine + H2O + Oxygen <=> Pyridoxal + Ammonia + Hydrogen peroxide (R01710, EC 1.4.3.5). Catalysed by pyridoxamine 5'-phosphate oxidase: pdxH.
* Pyridoxal <=> Pyridoxine. Pyridoxine + Oxygen <=> Pyridoxal + Hydrogen peroxide (R01711, EC 1.4.3.5). Catalysed by pyridoxamine 5'-phosphate oxidase: pdxH.
* (R)-S-Lactoylglutathione <=> (R)-Lactate. (R)-S-Lactoylglutathione + H2O <=> Glutathione + (R)-Lactate (R01736, EC 3.1.2.6). Catalysed by hydroxyacylglutathione hydrolase: gloB (NCTC12129_01012), ycbL (NCTC12129_01865).
* 2-Keto-D-gluconic acid <=> D-Gluconic acid. D-Gluconic acid + NADP+ <=> 2-Keto-D-gluconic acid + NADPH + H+ (R01739, EC 1.1.1.215). Catalysed by glyoxylate/hydroxypyruvate/2-ketogluconate reductase: tkrA.
* O-Acetyl-L-homoserine <=> L-Homoserine. Acetyl-CoA + L-Homoserine <=> CoA + O-Acetyl-L-homoserine (R01776, EC 2.3.1.31). Catalysed by homoserine O-succinyltransferase/O-acetyltransferase: metA.
* O-Acetyl-L-homoserine <=> L-Homocysteine. O-Acetyl-L-homoserine + Thiosulfate + Thioredoxin + H+ <=> L-Homocysteine + Sulfite + Thioredoxin disulfide + Acetate (R02026). Catalysed by cystathionine gamma-synthase: metB.
* Mannitol <=> D-Mannitol 1-phosphate. D-Mannitol 1-phosphate + H2O <=> Mannitol + Orthophosphate (R02167, EC 3.1.3.22). Catalysed by mannitol-1-/sugar-/sorbitol-6-phosphatase: yfbT_1 (NCTC12129_01520); mannitol-1-/sugar-/sorbitol-6-/2-deoxyglucose-6-phosphatase: yniC (NCTC12129_02286).
* D-Mannitol 1-phosphate <=> D-Fructose 6-phosphate. D-Mannitol 1-phosphate + NAD+ <=> D-Fructose 6-phosphate + NADH + H+ (R00758, EC 1.1.1.17). Catalysed by mannitol-1-phosphate 5-dehydrogenase: mtlD_1 (NCTC12129_00092).
* (S)-Lactaldehyde <=> Methylglyoxal. (S)-Lactaldehyde + NAD+ <=> Methylglyoxal + NADH + H+ (R10715, EC 1.1.1.6). Catalysed by glycerol dehydrogenase: gldA.
* Arachidonate <=> Phosphatidylcholine. Phosphatidylcholine + H2O <=> 1-Acyl-sn-glycero-3-phosphocholine + Arachidonate (R01317, EC 3.1.1.4). Catalysed by phospholipase A1/A2: pldA_2.
* Nicotinamide-beta-riboside <=> Nicotinamide. Nicotinamide-beta-riboside + Orthophosphate <=> Nicotinamide + alpha-D-Ribose 1-phosphate (R02294, EC 2.4.2.1). Catalysed by purine-nucleoside phosphorylase: xapA; purine-nucleoside phosphorylase: deoD.
* Nicotinamide-beta-riboside <=> Nicotinamide D-ribonucleotide. Nicotinamide D-ribonucleotide + H2O <=> Nicotinamide-beta-riboside + Orthophosphate (R02323, EC 3.1.3.5). Catalysed by 5'-nucleotidase: nagD_1; 5'/3'-nucleotidase: surE.
* Nicotinamide D-ribonucleotide <=> NAD+. NAD+ + H2O <=> AMP + Nicotinamide D-ribonucleotide (R00103, EC 3.6.1.22, 3.6.1.9). Catalysed by NAD+ diphosphatase: nudC; nucleoside triphosphate diphosphatase: mazG.
* Nicotinamide D-ribonucleotide <=> NAD+. ATP + Nicotinamide D-ribonucleotide <=> Diphosphate + NAD+ (R00137, EC 2.7.7.1, 2.7.7.18). Catalysed by nicotinate-nucleotide adenylyltransferase: nadD_1; HTH-type transcriptional regulator, transcriptional repressor of NAD biosynthesis genes: nadR_2, nadR_3.
* Nicotinamide D-ribonucleotide <=> Nicotinamide. Nicotinamide D-ribonucleotide + Diphosphate <=> Nicotinamide + 5-Phospho-alpha-D-ribose 1-diphosphate (R01271, EC 2.4.2.12). Catalysed by nicotinamide phosphoribosyltransferase: NCTC12129_00425.
* Nicotinamide D-ribonucleotide <=> Nicotinate D-ribonucleotide. Nicotinamide D-ribonucleotide + H2O <=> Nicotinate D-ribonucleotide + Ammonia (R02322, EC 3.5.1.42). Catalysed by nicotinamide-nucleotide amidase: ygaD (NCTC12129_03938).
* Nicotinamide-beta-riboside <=> Nicotinamide D-ribonucleotide. ATP + Nicotinamide-beta-riboside <=> ADP + Nicotinamide D-ribonucleotide (R02324, EC 2.7.1.22). Catalysed by HTH-type transcriptional regulator, transcriptional repressor of NAD biosynthesis genes: nadR_2, nadR_3.
* Propane-1-ol <=> Propanal. Propane-1-ol + NAD+ <=> Propanal + NADH + H+ (R02377, EC 1.1.1.202). Catalysed by 1-propanol dehydrogenase: mdh_3 (NCTC12129_00730).
* L-Rhamnose <=> L-Rhamnulose (R02437, EC 5.3.1.14). Catalysed by L-rhamnose isomerase: rhaA (NCTC12129_00079).
* L-Rhamnulose <=> L-Rhamnulose 1-phosphate. ATP + L-Rhamnulose <=> ADP + L-Rhamnulose 1-phosphate (R03014, EC 2.7.1.5). Catalysed by rhamnulokinase: rhaB.
* L-Rhamnulose 1-phosphate <=> Glycerone phosphate. L-Rhamnulose 1-phosphate <=> Glycerone phosphate + (S)-Lactaldehyde (R02263, EC 4.1.2.19). Catalysed by rhamnulose-1-phosphate aldolase: rhaD.
* Deoxycytidine <=> Deoxyuridine. Deoxycytidine + H2O <=> Deoxyuridine + Ammonia (R02485, EC 3.5.4.5). Catalysed by cytidine deaminase: cdd.
* Deoxyuridine <=> dUMP. ATP + Deoxyuridine <=> ADP + dUMP (R02099, EC 2.7.1.21). Catalysed by thymidine kinase: tdk.
* Deoxyuridine <=> dUMP. dUMP + H2O <=> Deoxyuridine + Orthophosphate (R02102, EC 3.1.3.5, 3.1.3.89, 3.1.3.-). Catalysed by 5'-nucleotidase: nagD_1; 5'/3'-nucleotidase: surE; 5'-nucleotidase: yfdR; 5'-deoxynucleotidase: yfbR; pyrimidine 5'-nucleotidase: yjjG.
* Deoxyuridine <=> Uracil. Deoxyuridine + Orthophosphate <=> Uracil + 2-Deoxy-D-ribose 1-phosphate (R02484, EC 2.4.2.3, 2.4.2.4, 2.4.2.1). Catalysed by uridine phosphorylase: udp; thymidine phosphorylase: deoA; purine-nucleoside phosphorylase: xapA; purine-nucleoside phosphorylase: deoD.
* (R)-Lactaldehyde <=> Methylglyoxal. (R)-Lactaldehyde + NAD+ <=> Methylglyoxal + NADH + H+ (R02527, EC 1.1.1.79). Catalysed by glyoxylate/hydroxypyruvate reductase: ycdW.
* (R)-S-Lactoylglutathione <=> Methylglyoxal. (R)-S-Lactoylglutathione <=> Glutathione + Methylglyoxal (R02530, EC 4.4.1.5). Catalysed by lactoylglutathione lyase: gloA (NCTC12129_02349), NCTC12129_02778, NCTC12129_04244.
* Mannitol <=> D-Mannitol 1-phosphate. Protein N(pi)-phospho-L-histidine + Mannitol <=> Protein histidine + D-Mannitol 1-phosphate (R02704, EC 2.7.1.197). Catalysed by mannitol PTS system EIIA component: cmtB (NCTC12129_04128); mannitol PTS system EIICBA or EIICB component: mtlA (NCTC12129_00094), cmtA (NCTC12129_04127).
* beta-D-Fructose 6-phosphate <=> alpha-D-Glucose 6-phosphate. alpha-D-Glucose 6-phosphate <=> beta-D-Fructose 6-phosphate (R02740, EC 5.3.1.9). Catalysed by glucose-6-phosphate isomerase: pgi.
* 2-Deoxy-D-ribose 1-phosphate <=> 2-Deoxy-D-ribose 5-phosphate (R02749, EC 5.4.2.7). Catalysed by phosphopentomutase: deoB.
* 2-Deoxy-D-ribose 5-phosphate <=> D-Glyceraldehyde 3-phosphate. 2-Deoxy-D-ribose 5-phosphate <=> D-Glyceraldehyde 3-phosphate + Acetaldehyde (R01066, EC 4.1.2.4). Catalysed by deoxyribose-phosphate aldolase: deoC (NCTC12129_00696).
* 2-Deoxy-D-ribose 5-phosphate <=> Deoxyribose. 2-Deoxy-D-ribose 5-phosphate + ADP <=> Deoxyribose + ATP (R02750, EC 2.7.1.15). Catalysed by ribokinase: rbsK_2.
* 3-Oxoacyl-[acyl-carrier protein] <=> (3R)-3-Hydroxyacyl-[acyl-carrier protein]. (3R)-3-Hydroxyacyl-[acyl-carrier protein] + NADP+ <=> 3-Oxoacyl-[acyl-carrier protein] + NADPH + H+ (R02767, EC 1.1.1.100). Catalysed by 3-oxoacyl-[acyl-carrier protein] reductase: fabG_2, fabG_4, fabG_6.
* (3R)-3-Hydroxyacyl-[acyl-carrier protein] <=> trans-2,3-Dehydroacyl-[acyl-carrier protein]. (3R)-3-Hydroxyacyl-[acyl-carrier protein] <=> trans-2,3-Dehydroacyl-[acyl-carrier protein] + H2O (R10208, EC 4.2.1.59). Catalysed by 3-hydroxyacyl-[acyl-carrier protein] dehydratase / trans-2-decenoyl-[acyl-carrier protein] isomerase: fabA; 3-hydroxyacyl-[acyl-carrier-protein] dehydratase: fabZ.
* UDP-N-acetylmuramoyl-L-alanine <=> UDP-N-acetylmuramoyl-L-alanyl-D-glutamate. ATP + UDP-N-acetylmuramoyl-L-alanine + D-Glutamate <=> ADP + Orthophosphate + UDP-N-acetylmuramoyl-L-alanyl-D-glutamate (R02783, EC 6.3.2.9). Catalysed by UDP-N-acetylmuramoylalanine--D-glutamate ligase: murD_1 (NCTC12129_04167), murD_2 (NCTC12129_04168).
* UDP-N-acetylmuramoyl-L-alanyl-gamma-D-glutamyl-L-lysine <=> UDPMurNAc(oyl-L-Ala-D-gamma-Glu-L-Lys-D-Ala-D-Ala). ATP + UDP-N-acetylmuramoyl-L-alanyl-gamma-D-glutamyl-L-lysine + D-Alanyl-D-alanine <=> ADP + Orthophosphate + UDPMurNAc(oyl-L-Ala-D-gamma-Glu-L-Lys-D-Ala-D-Ala) (R04573, EC 6.3.2.10). Catalysed by UDP-N-acetylmuramoyl-tripeptide--D-alanyl-D-alanine ligase: murF_1.
* UDPMurNAc(oyl-L-Ala-D-gamma-Glu-L-Lys-D-Ala-D-Ala) <=> MurAc(oyl-L-Ala-D-gamma-Glu-L-Lys-D-Ala-D-Ala)-diphospho-undecaprenol. UDPMurNAc(oyl-L-Ala-D-gamma-Glu-L-Lys-D-Ala-D-Ala) + di-trans,poly-cis-Undecaprenyl phosphate <=> UMP + MurAc(oyl-L-Ala-D-gamma-Glu-L-Lys-D-Ala-D-Ala)-diphospho-undecaprenol (R05629, EC 2.7.8.13). Catalysed by phospho-N-acetylmuramoyl-pentapeptide-transferase: mraY.
* MurAc(oyl-L-Ala-D-gamma-Glu-L-Lys-D-Ala-D-Ala)-diphospho-undecaprenol <=> Undecaprenyl-diphospho-N-acetylmuramoyl-(N-acetylglucosamine)-L-alanyl-gamma-D-glutamyl-L-lysyl-D-alanyl-D-alanine. MurAc(oyl-L-Ala-D-gamma-Glu-L-Lys-D-Ala-D-Ala)-diphospho-undecaprenol + UDP-N-acetyl-alpha-D-glucosamine <=> Undecaprenyl-diphospho-N-acetylmuramoyl-(N-acetylglucosamine)-L-alanyl-gamma-D-glutamyl-L-lysyl-D-alanyl-D-alanine + UDP (R05662, EC 2.4.1.227). Catalysed by UDP-N-acetylglucosamine--N-acetylmuramyl-(pentapeptide) pyrophosphoryl-undecaprenol N-acetylglucosamine transferase: murG_1.
* XTP <=> Xanthosine 5'-phosphate. XTP + H2O <=> Xanthosine 5'-phosphate + Diphosphate (R02720, EC 3.6.1.66). Catalysed by XTP/dITP diphosphohydrolase: rdgB.
* Pantetheine <=> Pantetheine 4'-phosphate. ATP + Pantetheine <=> ADP + Pantetheine 4'-phosphate (R02971, EC 2.7.1.33). Catalysed by type I pantothenate kinase: coaA.
* O-Acetyl-L-homoserine <=> L-Cystathionine. O-Acetyl-L-homoserine + L-Cysteine <=> L-Cystathionine + Acetate (R03217, EC 2.5.1.48). Catalysed by cystathionine gamma-synthase: metB.
* (R)-3-(4-Hydroxyphenyl)lactate <=> 3-(4-Hydroxyphenyl)pyruvate. (R)-3-(4-Hydroxyphenyl)lactate + NAD+ <=> 3-(4-Hydroxyphenyl)pyruvate + NADH + H+ (R03337, EC 1.1.1.237). Catalysed by hydroxycarboxylate dehydrogenase B: ybiC.
* (R)-3-(4-Hydroxyphenyl)lactate <=> 3-(4-Hydroxyphenyl)pyruvate. (R)-3-(4-Hydroxyphenyl)lactate + NADP+ <=> 3-(4-Hydroxyphenyl)pyruvate + NADPH + H+ (R03339, EC 1.1.1.237). Catalysed by hydroxycarboxylate dehydrogenase B: ybiC.
* 2',3'-Cyclic AMP <=> 3'-AMP. 2',3'-Cyclic AMP + H2O <=> 3'-AMP (R03537, EC 3.1.4.16). Catalysed by 2',3'-cyclic-nucleotide 2'-phosphodiesterase / 3'-nucleotidase: cpdB (NCTC12129_04417).
* 3'-AMP <=> Adenosine. 3'-AMP + H2O <=> Adenosine + Orthophosphate (R01562, EC 3.1.3.6). Catalysed by 2',3'-cyclic-nucleotide 2'-phosphodiesterase / 3'-nucleotidase: cpdB; 5'/3'-nucleotidase: surE.
* 2',3'-Cyclic UMP <=> 3'-UMP. 2',3'-Cyclic UMP + H2O <=> 3'-UMP (R03538, EC 3.1.4.16). Catalysed by 2',3'-cyclic-nucleotide 2'-phosphodiesterase / 3'-nucleotidase: cpdB.
* 3'-UMP <=> Uridine. 3'-UMP + H2O <=> Uridine + Orthophosphate (R01877, EC 3.1.3.6). Catalysed by 2',3'-cyclic-nucleotide 2'-phosphodiesterase / 3'-nucleotidase: cpdB; 5'/3'-nucleotidase: surE.
* Carbamate <=> Carbamoyl phosphate. ATP + Carbamate <=> ADP + Carbamoyl phosphate (R01395, EC 2.7.2.2, 6.3.5.5). Catalysed by carbamate kinase: ybl185, arcC; carbamoyl-phosphate synthase large subunit: carB; carbamoyl-phosphate synthase small subunit: carA.
* D-Allose 6-phosphate <=> D-Allulose 6-phosphate (R09030, EC 5.3.1.6). Catalysed by ribose 5-phosphate isomerase B: rpiB.
* L-Selenocysteine <=> L-Alanine + Hydrogen selenide. L-Selenocysteine + Reduced acceptor <=> Hydrogen selenide + L-Alanine + Acceptor (R03599, EC 4.4.1.16). Catalysed by cysteine desulfurase / selenocysteine lyase: sufS (NCTC12129_02327).
* Hydrogen selenide <=> Selenophosphoric acid. ATP + Hydrogen selenide + H2O <=> AMP + Selenophosphoric acid + Orthophosphate (R03595, EC 2.7.9.3). Catalysed by selenide, water dikinase: selD (NCTC12129_02259).
* Selenophosphoric acid <=> L-Selenocysteinyl-tRNA(Sec). L-Seryl-tRNA(Sec) + Selenophosphoric acid <=> L-Selenocysteinyl-tRNA(Sec) + Orthophosphate (R08219, EC 2.9.1.1). Catalysed by L-seryl-tRNA(Ser) seleniumtransferase: selA_1 (NCTC12129_00096), selA_2 (NCTC12129_00567).
* Linoleate <=> Phosphatidylcholine. Phosphatidylcholine + H2O <=> 1-Acyl-sn-glycero-3-phosphocholine + Linoleate (R07064, EC 3.1.1.4). Catalysed by phospholipase A1/A2: pldA_2.
* Glutaminyl-tRNA <=> L-Glutamine. ATP + L-Glutamine + tRNA(Gln) <=> AMP + Diphosphate + Glutaminyl-tRNA (R03652, EC 6.1.1.18). Catalysed by glutaminyl-tRNA synthetase: glnS (NCTC12129_03522).
* Phylloquinone <=> Phylloquinol. Phylloquinone + NADH + H+ <=> Phylloquinol + NAD+ (R03816, EC 1.6.5.2). Catalysed by NAD(P)H dehydrogenase (quinone): kefF_1; NAD(P)H dehydrogenase (quinone): wrbA; NAD(P)H dehydrogenase (quinone): ytfG.
* 2',3'-Cyclic CMP <=> 3'-CMP. 2',3'-Cyclic CMP + H2O <=> 3'-CMP (R03929, EC 3.1.4.16). Catalysed by 2',3'-cyclic-nucleotide 2'-phosphodiesterase / 3'-nucleotidase: cpdB.
* 3'-CMP <=> Cytidine. 3'-CMP + H2O <=> Cytidine + Orthophosphate (R02370, EC 3.1.3.6). Catalysed by 2',3'-cyclic-nucleotide 2'-phosphodiesterase / 3'-nucleotidase: cpdB; 5'/3'-nucleotidase: surE.
* 3-Hydroxyisovaleryl-CoA <=> 3-Methylcrotonyl-CoA. 3-Hydroxyisovaleryl-CoA <=> 3-Methylcrotonyl-CoA + H2O (R04137, EC 4.2.1.17). Catalysed by 3-hydroxyacyl-CoA dehydrogenase / enoyl-CoA hydratase / 3-hydroxybutyryl-CoA epimerase: fadJ; 3-hydroxyacyl-CoA dehydrogenase / enoyl-CoA hydratase / 3-hydroxybutyryl-CoA epimerase / enoyl-CoA isomerase: fadB.
* (2S,3S)-3-Hydroxy-2-methylbutanoyl-CoA <=> 2-Methylacetoacetyl-CoA. (2S,3S)-3-Hydroxy-2-methylbutanoyl-CoA + NAD+ <=> 2-Methylacetoacetyl-CoA + NADH + H+ (R04203, EC 1.1.1.35). Catalysed by 3-hydroxyacyl-CoA dehydrogenase / enoyl-CoA hydratase / 3-hydroxybutyryl-CoA epimerase: fadJ; 3-hydroxyacyl-CoA dehydrogenase / enoyl-CoA hydratase / 3-hydroxybutyryl-CoA epimerase / enoyl-CoA isomerase: fadB.
* (2S,3S)-3-Hydroxy-2-methylbutanoyl-CoA <=> 2-Methylbut-2-enoyl-CoA. (2S,3S)-3-Hydroxy-2-methylbutanoyl-CoA <=> 2-Methylbut-2-enoyl-CoA + H2O (R04204, EC 4.2.1.17). Catalysed by 3-hydroxyacyl-CoA dehydrogenase / enoyl-CoA hydratase / 3-hydroxybutyryl-CoA epimerase: fadJ; 3-hydroxyacyl-CoA dehydrogenase / enoyl-CoA hydratase / 3-hydroxybutyryl-CoA epimerase / enoyl-CoA isomerase: fadB.
* Phenylpropanoate <=> trans-Cinnamate. Phenylpropanoate + NAD+ <=> trans-Cinnamate + NADH + H+ (R02252, EC 1.3.1.31). Catalysed by 2-enoate reductase: fadH_2 (NCTC12129_01671).
* L-Selenocysteine <=> L-Selenocystathionine. O-Phosphorylhomoserine + L-Selenocysteine <=> L-Selenocystathionine + Orthophosphate (R04944, EC 2.5.1.48). Catalysed by cystathionine gamma-synthase: metB.
* L-Selenocystathionine <=> Selenohomocysteine. L-Selenocystathionine + H2O <=> Selenohomocysteine + Ammonia + Pyruvate (R04941, EC 4.4.1.13). Catalysed by cysteine-S-conjugate beta-lyase: metC_1, metC_2; cysteine-S-conjugate beta-lyase: patB, malY.
* Selenohomocysteine <=> L-Selenomethionine. Selenohomocysteine + 5-Methyltetrahydropteroyltri-L-glutamate <=> L-Selenomethionine + Tetrahydropteroyltri-L-glutamate (R09365, EC 2.1.1.13, 2.1.1.14). Catalysed by 5-methyltetrahydrofolate--homocysteine methyltransferase: metH_1, metH_2; 5-methyltetrahydropteroyltriglutamate--homocysteine methyltransferase: metE.
* L-Selenomethionine <=> Selenomethionyl-tRNA(Met). ATP + L-Selenomethionine + tRNA(Met) <=> AMP + Diphosphate + Selenomethionyl-tRNA(Met) (R04773, EC 6.1.1.10). Catalysed by methionyl-tRNA synthetase: metG (NCTC12129_01716).
* L-Selenocysteine <=> L-Selenocystathionine. O-Succinyl-L-homoserine + L-Selenocysteine <=> L-Selenocystathionine + Succinate (R04946, EC 2.5.1.48). Catalysed by cystathionine gamma-synthase: metB.
* 2',3'-Cyclic GMP <=> Guanosine 3'-phosphate. 2',3'-Cyclic GMP + H2O <=> Guanosine 3'-phosphate (R05135, EC 3.1.4.16). Catalysed by 2',3'-cyclic-nucleotide 2'-phosphodiesterase / 3'-nucleotidase: cpdB.
* Guanosine 3'-phosphate <=> Guanosine. Guanosine 3'-phosphate + H2O <=> Guanosine + Orthophosphate (R02148, EC 3.1.3.6). Catalysed by 2',3'-cyclic-nucleotide 2'-phosphodiesterase / 3'-nucleotidase: cpdB; 5'/3'-nucleotidase: surE.
* trans-3-Chloroallyl aldehyde <=> trans-3-Chloro-2-propene-1-ol. trans-3-Chloro-2-propene-1-ol + NAD+ <=> trans-3-Chloroallyl aldehyde + NADH + H+ (R05233, EC 1.1.1.1). Catalysed by S-(hydroxymethyl)glutathione dehydrogenase / alcohol dehydrogenase: frmA; acetaldehyde dehydrogenase / alcohol dehydrogenase: adhE_2; alcohol dehydrogenase: adhB_2.
* cis-3-Chloroallyl aldehyde <=> cis-3-Chloro-2-propene-1-ol. cis-3-Chloro-2-propene-1-ol + NAD+ <=> cis-3-Chloroallyl aldehyde + NADH + H+ (R05234, EC 1.1.1.1). Catalysed by S-(hydroxymethyl)glutathione dehydrogenase / alcohol dehydrogenase: frmA; acetaldehyde dehydrogenase / alcohol dehydrogenase: adhE_2; alcohol dehydrogenase: adhB_2.
* cis-2-Chloro-4-carboxymethylenebut-2-en-1,4-olide <=> 2-Chloromaleylacetate. cis-2-Chloro-4-carboxymethylenebut-2-en-1,4-olide + H2O <=> 2-Chloromaleylacetate (R05511, EC 3.1.1.45). Catalysed by carboxymethylenebutenolidase: ysgA.
* Biuret <=> Urea-1-carboxylate. Biuret + H2O <=> Urea-1-carboxylate + Ammonia (R05563, EC 3.5.1.84). Catalysed by biuret amidohydrolase: rutB (NCTC12129_00167).
* Reduced riboflavin <=> Riboflavin. Reduced riboflavin + NADP+ <=> Riboflavin + NADPH + H+ (R05707, EC 1.5.1.41). Catalysed by NAD(P)H-flavin reductase: fre.
* Sorbitol 6-phosphate <=> Sorbose 1-phosphate. Sorbitol 6-phosphate + NADP+ <=> Sorbose 1-phosphate + NADPH + H+ (R03234, EC 1.1.1.-). Catalysed by L-sorbose 1-phosphate reductase: NCTC12129_04125.
* L-Allothreonine <=> Glycine. L-Allothreonine <=> Glycine + Acetaldehyde (R06171, EC 4.1.2.48). Catalysed by threonine aldolase: ltaE.
* 1-(1-Alkenyl)-sn-glycero-3-phosphoethanolamine <=> O-1-Alk-1-enyl-2-acyl-sn-glycero-3-phosphoethanolamine. O-1-Alk-1-enyl-2-acyl-sn-glycero-3-phosphoethanolamine + H2O <=> 1-(1-Alkenyl)-sn-glycero-3-phosphoethanolamine + Carboxylate (R07379, EC 3.1.1.4). Catalysed by phospholipase A1/A2: pldA_2.
* (R)-Lipoate <=> Lipoyl-AMP. ATP + (R)-Lipoate <=> Diphosphate + Lipoyl-AMP (R07770, EC 6.3.1.20). Catalysed by lipoate---protein ligase: lplA_2.
* 4-Fluoromuconolactone <=> 2-Maleylacetate. 4-Fluoromuconolactone + H2O <=> 2-Maleylacetate + Hydrofluoric acid (R08121, EC 3.1.1.45). Catalysed by carboxymethylenebutenolidase: ysgA.
* Reduced riboflavin <=> Riboflavin. Reduced riboflavin + NAD+ <=> Riboflavin + NADH + H+ (R09750, EC 1.5.1.41). Catalysed by NAD(P)H-flavin reductase: fre.
* Linamarin <=> Acetone cyanohydrin. Linamarin + H2O <=> Acetone cyanohydrin + beta-D-Glucose (R10040, EC 3.2.1.21). Catalysed by beta-glucosidase: bglX_3.
* Propane-1,2-diol <=> Hydroxyacetone. Propane-1,2-diol + NAD+ <=> Hydroxyacetone + NADH + H+ (R10717, EC 1.1.1.6). Catalysed by glycerol dehydrogenase: gldA.
* L-Allothreonine <=> L-2-Amino-3-oxobutanoic acid. L-Allothreonine + NADP+ <=> L-2-Amino-3-oxobutanoic acid + NADPH + H+ (R10851, EC 1.1.1.381). Catalysed by 3-hydroxy acid dehydrogenase / malonic semialdehyde reductase: ydfG.
* (S)-2-Aminobutanoate <=> 2-Oxobutanoate. (S)-2-Aminobutanoate + 2-Oxoglutarate <=> 2-Oxobutanoate + L-Glutamate (R10991, EC 2.6.1.42). Catalysed by branched-chain amino acid aminotransferase: ilvE.
* (S)-2-Aminobutanoate <=> gamma-L-Glutamyl-L-2-aminobutyrate. ATP + L-Glutamate + (S)-2-Aminobutanoate <=> ADP + Orthophosphate + gamma-L-Glutamyl-L-2-aminobutyrate (R10993, EC 6.3.2.2). Catalysed by glutamate---cysteine ligase: gshA_2.
* gamma-L-Glutamyl-L-2-aminobutyrate <=> Ophthalmate. ATP + gamma-L-Glutamyl-L-2-aminobutyrate + Glycine <=> ADP + Orthophosphate + Ophthalmate (R10994, EC 6.3.2.3). Catalysed by glutathione synthase: gshB_1.
* (R)-Lipoate <=> Enzyme N6-(lipoyl)lysine. ATP + (R)-Lipoate + [Lipoyl-carrier protein]-L-lysine <=> Protein N6-(lipoyl)lysine + AMP + Diphosphate (R11143, EC 6.3.1.20). Catalysed by lipoate---protein ligase: lplA_2.
* Acyl-[acyl-carrier protein] <=> Acyl phosphate. Acyl-[acyl-carrier protein] + Orthophosphate <=> Acyl phosphate + Acyl-carrier protein (R12240, EC 2.3.1.274). Catalysed by phosphate acyltransferase: plsX (NCTC12129_03124).
* (R)-Lipoate <=> Lipoylprotein. ATP + (R)-Lipoate + Glycine cleavage system H <=> Lipoylprotein + AMP + Diphosphate (R12433, EC 6.3.1.20). Catalysed by lipoate---protein ligase: lplA_2.
* Dihydrolipoate <=> Dihydrolipoyl-AMP. ATP + Dihydrolipoate <=> Dihydrolipoyl-AMP + Diphosphate (R12434). Catalysed by lipoate---protein ligase: lplA_2.
* Daidzin <=> Daidzein. Daidzin + H2O <=> Daidzein + beta-D-Glucose (R13051, EC 3.2.1.21). Catalysed by beta-glucosidase: bglX_3.
* Triuret <=> 1-Carboxybiuret. Triuret + H2O <=> 1-Carboxybiuret + Ammonia (R13636, EC 3.5.2.-). Catalysed by triuret hydrolase: rutB.
* Acyl-[acyl-carrier protein] + Malonyl-[acyl-carrier protein] <=> 3-Oxoacyl-[acyl-carrier protein] + CO2 + Acyl-carrier protein (R02768, EC 2.3.1.179, 2.3.1.41). Catalysed by 3-oxoacyl-[acyl-carrier-protein] synthase I: fabF_2, fabB_2; 3-oxoacyl-[acyl-carrier-protein] synthase II: fabF_1, fabF_3, fabF_4.

Other genes on the map:
* ybgT (NCTC12129_03483): cyd operon protein YbgT [K00424; EC 7.1.1.7]
* atpB (NCTC12129_05002): membrane-bound ATP synthase F0 sector subunit a [K02108]
* atpF (NCTC12129_05004): membrane-bound ATP synthase F0 sector subunit b [K02109]
* atpE (NCTC12129_05003): membrane-bound ATP synthase F0 sector subunit c [K02110]
* atpA_2 (NCTC12129_05007): ATP synthase subunit alpha [K02111; EC 7.1.2.2, 7.2.2.1]
* atpD (NCTC12129_05009): ATP synthase subunit beta [K02112; EC 7.1.2.2, 7.2.2.1]
* atpH (NCTC12129_05005): ATP synthase subunit delta [K02113]
* atpC (NCTC12129_05010): membrane-bound ATP synthase [K02114]
* atpG (NCTC12129_05008): membrane-bound ATP synthase F1 sector gamma-subunit [K02115]
* cyoC (NCTC12129_01233): cytochrome o ubiquinol oxidase subunit III [K02299]
* fucU (NCTC12129_03666): putative fuscose transport/metabolism protein [K02431; EC 5.1.3.29]
* nagB (NCTC12129_03525): glucosamine-6-phosphate isomerase [K02564; EC 3.5.99.6]
* rfaC (NCTC12129_04879): lipopolysaccharide heptosyltransferase 1 [K02841; EC 2.4.99.23]
* rfaF (NCTC12129_04878): ADP-heptose--LPS-heptosyltransferase II [K02843; EC 2.4.99.24]
* rfaG (NCTC12129_04885): UDP-glucose:(heptosyl) LPS alpha-1,3-glucosyltransferase [K02844; EC 2.4.1.-]
* rfaL (NCTC12129_04880): lipid A-core:surface polymer ligase [K02847; EC 2.4.99.26]
* waaP (NCTC12129_04884): kinase that phosphorylates core heptose of lipopolysaccharide [K02848; EC 2.7.1.235]
* waaQ (NCTC12129_04886): lipopolysaccharide core biosynthesis protein [K02849; EC 2.4.99.25]
* rfaI (NCTC12129_04883): UDP-galactose:(glucosyl) LPS alpha-1,3-galactosyltransferase [K03275; EC 2.4.1.-]
* rfaJ (NCTC12129_04882): UDP-glucose:(galactosyl) LPS alpha-1,2-glucosyltransferase [K03279; EC 2.4.1.58]
* ftsI_2 (NCTC12129_04173): peptidoglycan synthetase FtsI [K03587; EC 3.4.16.4]
* mtgA_1 (NCTC12129_04380): monofunctional biosynthetic peptidoglycan transglycosylase [K03814; EC 2.4.99.28]
* ndh (NCTC12129_03098): NADH dehydrogenase [K03885; EC 1.6.5.9]
* mrcB (NCTC12129_00941): penicillin-binding protein 1B [includes: penicillin-insensitive transglycosylase; penicillin sensitive transpeptidase] [K05365; EC 2.4.99.28, 3.4.16.4]
* mrcA (NCTC12129_00387): Penicillin-binding protein 1A [K05366; EC 2.4.99.28, 3.4.16.4]
* pbpC_2 (NCTC12129_01308): penicillin-binding protein 1C [K05367; EC 2.4.99.28]
* mrdA_1 (NCTC12129_03560): penicillin-binding protein 2 [K05515; EC 3.4.16.4]
* mrdA_2 (NCTC12129_03561): penicillin-binding protein 2 [K05515; EC 3.4.16.4]
* dacB_1 (NCTC12129_02410): D-alanyl-D-alanine carboxypeptidase dacB precursor [K07258; EC 3.4.16.4]
* dacD (NCTC12129_03324): penicillin-binding protein 6B [K07258; EC 3.4.16.4]
* dacA (NCTC12129_03565): D-alanyl-D-alanine carboxypeptidase [K07258; EC 3.4.16.4]
* dacB_2 (NCTC12129_04353): penicillin-binding protein 4 [includes: D-alanyl-D-alanine carboxypeptidase; D-alanyl-D-alanine-endopeptidase] [K07259; EC 3.4.16.4, 3.4.21.-]
* torY_2 (NCTC12129_03210): cytochrome C-type protein [K07821]
* yhbT (NCTC12129_04328): sterol-binding protein [K24843]

Modules complete in this genome:
* Valine/isoleucine biosynthesis, pyruvate => valine / 2-oxobutanoate => isoleucine (M00019)
* Serine biosynthesis, glycerate-3P => serine (M00020)
* Cysteine biosynthesis, serine => cysteine (M00021)
* Shikimate pathway, phosphoenolpyruvate + erythrose-4P => chorismate (M00022)
* Tryptophan biosynthesis, chorismate => tryptophan (M00023)
* Phenylalanine biosynthesis, chorismate => phenylpyruvate => phenylalanine (M00024)
* Tyrosine biosynthesis, chorismate => HPP => tyrosine (M00025)
* Riboflavin biosynthesis, plants and bacteria, GTP => riboflavin/FMN/FAD (M00125)
* Tetrahydrofolate biosynthesis, GTP => THF (M00126)
* Fumarate reductase, prokaryotes (M00150)
* C10-C20 isoprenoid biosynthesis, bacteria (M00364)
* Histidine biosynthesis, PRPP => histidine (M00026)
* Ornithine biosynthesis, glutamate => ornithine (M00028)
* De novo purine biosynthesis, PRPP + glutamine => IMP (M00048)
* Adenine ribonucleotide biosynthesis, IMP => ADP,ATP (M00049)
* Guanine ribonucleotide biosynthesis, IMP => GDP,GTP (M00050)
* De novo pyrimidine biosynthesis, glutamine (+ PRPP) => UMP (M00051)
* Pyrimidine ribonucleotide biosynthesis, UMP => UDP/UTP,CDP/CTP (M00052)
* Deoxyribonucleotide biosynthesis, ADP/GDP/CDP/UDP => dATP/dGTP/dCTP/dUTP (M00053)
* Polyamine biosynthesis, arginine => agmatine => putrescine => spermidine (M00133)
* Glucuronate degradation, glucuronate => pyruvate + glyceraldehyde-3P (M00061)
* CMP-KDO biosynthesis, ribulose-5P => CMP-KDO (M00063)
* Cytochrome bd ubiquinol oxidase (M00153)
* NADH:quinone oxidoreductase, prokaryotes (M00144)
* Succinate dehydrogenase, prokaryotes (M00149)
* Citrate cycle, first carbon oxidation, oxaloacetate => 2-oxoglutarate (M00010)
* Citrate cycle, second carbon oxidation, 2-oxoglutarate => oxaloacetate (M00011)
* Glyoxylate cycle (M00012)
* Glycolysis, core module involving three-carbon compounds (M00002)
* Gluconeogenesis, oxaloacetate => fructose-6P (M00003)
* Pentose phosphate pathway (Pentose phosphate cycle) (M00004)
* PRPP biosynthesis, ribose-5P => PRPP (M00005)
* Pentose phosphate pathway, oxidative phase, glucose-6P => ribulose-5P (M00006)
* Glycolysis (Embden-Meyerhof pathway), glucose => pyruvate (M00001)
* NAD biosynthesis, aspartate => quinolinate => NAD (M00115)
* Menaquinone biosynthesis, chorismate (+ polyprenyl-PP) => menaquinol (M00116)
* Ubiquinone biosynthesis, prokaryotes, chorismate (+ polyprenyl-PP) => ubiquinol (M00117)
* Glutathione biosynthesis, glutamate => glutathione (M00118)
* Pantothenate biosynthesis, valine/L-aspartate => pantothenate (M00119)
* Pentose phosphate pathway, non-oxidative phase, fructose-6P => ribose-5P (M00007)
* Entner-Doudoroff pathway, glucose-6P => glyceraldehyde-3P + pyruvate (M00008)
* Citrate cycle (TCA cycle, Krebs cycle) (M00009)
* Proline biosynthesis, glutamate => proline (M00015)
* Lysine biosynthesis, succinyl-DAP pathway, aspartate => lysine (M00016)
* Methionine biosynthesis, aspartate => homoserine => methionine (M00017)
* Threonine biosynthesis, aspartate => homoserine => threonine (M00018)
* Coenzyme A biosynthesis, pantothenate => CoA (M00120)
* Heme biosynthesis, plants and bacteria, glutamate => heme (M00121)
* Cobalamin biosynthesis, cobyrinate a,c-diamide => cobalamin (M00122)
* Biotin biosynthesis, pimeloyl-ACP/CoA => biotin (M00123)
* Pyridoxal phosphate biosynthesis, erythrose-4P => pyridoxal-P (M00124)
* Lycopene biosynthesis, geranylgeranyl-PP => lycopene (M00097)
* Assimilatory sulfate reduction, sulfate => H2S (M00176)
* UDP-Glc biosynthesis, Glc => UDP-Glc (M00549)
* Galactonate degradation, De Ley-Doudoroff pathway, galactonate => glycerate-3P (M00552)
* Glycine cleavage system (M00621)
* Galactose degradation, Leloir pathway, galactose => alpha-D-glucose-1P (M00632)
* Und-P-alpha-L-Ara4N biosynthesis, UDP-Glc => UDP-L-Ara4FN => Und-P-alpha-L-Ara4N (M00761)
* Assimilatory nitrate reduction, nitrate => ammonia (M00531)
* UDP-Gal biosynthesis, Gal => UDP-Gal (M00554)
* Dissimilatory nitrate reduction, nitrate => ammonia (M00530)
* Trehalose biosynthesis, D-glucose-1P => trehalose (M00565)
* Isoleucine biosynthesis, threonine => 2-oxobutanoate => isoleucine (M00570)
* Pimeloyl-ACP biosynthesis, BioC-BioH pathway, malonyl-ACP => pimeloyl-ACP (M00572)
* Galacturonate degradation, bacteria, galacturonate => pyruvate + glyceraldehyde-3P (M00631)
* F-type ATPase, prokaryotes and chloroplasts (M00157)
* Phosphate acetyltransferase-acetate kinase pathway, acetyl-CoA => acetate (M00579)
* Leucine biosynthesis, 2-oxoisovalerate => 2-oxoisocaproate (M00432)
* Fatty acid biosynthesis, initiation (M00082)
* Fatty acid biosynthesis, elongation (M00083)
* CAM (Crassulacean acid metabolism), dark (M00168)
* Pyruvate oxidation, pyruvate => acetyl-CoA (M00307)
* beta-Oxidation (M00087)
* Phosphatidylethanolamine (PE) biosynthesis, PA => PS => PE (M00093)
* Arginine biosynthesis, ornithine => arginine (M00844)
* Siroheme biosynthesis, glutamyl-tRNA => siroheme (M00846)
* Glycogen degradation, glycogen => glucose-6P (M00855)
* Glycogen biosynthesis, glucose-1P => glycogen/starch (M00854)
* Arginine succinyltransferase pathway, arginine => glutamate (M00879)
* Lipoic acid biosynthesis, plants and bacteria, octanoyl-ACP => dihydrolipoyl-E2/H (M00881)
* Pyrimidine deoxyribonucleotide biosynthesis, UDP => dTTP (M00938)
* Proline degradation, proline => glutamate (M00970)
* Guanine ribonucleotide degradation, GMP => Urate (M00959)
* UDP-GlcNAc biosynthesis, prokaryotes, Fru-6P => UDP-GlcNAc (M00909)
* Adenine ribonucleotide degradation, AMP => Urate (M00958)
* Thiamine salvage pathway, HMP/HET => TMP (M00899)
* Ubiquinone biosynthesis, O2-independent, prokaryotes, chorismate (+ polyprenyl-PP) => ubiquinol (M00989)
* UDP-MurNAc biosynthesis, Fru-6P => UDP-MurNAc (M00995)
* GDP-L-Fuc biosynthesis, GDP-Man => GDP-L-Fuc (M01016)
* PreQ1 biosynthesis, GTP => 7-Aminomethyl-7-deazaguanine (M00988)
* UDP-GlcA/GalA biosynthesis, UDP-Glc => UDP-GlcA => UDP-GalA (M00999)
* UDP-ManNAcA biosynthesis, UDP-GlcNAc => UDP-ManNAcA (M01014)
* dTDP-D-Fuc4NAc biosynthesis, Glc-1P => dTDP-D-Fuc4NAc (M01025)
* Zeaxanthin biosynthesis, lycopene => beta-carotene => zeaxanthin (M01045)
* GDP-Man biosynthesis, Fru-6P => GDP-Man (M01000)
* GDP-6-deoxy-Tal biosynthesis, GDP-Man => GDP-6-deoxy-Tal (M01019)

Related pathways:
* Glycolysis / Gluconeogenesis; Citrate cycle (TCA cycle); Pentose phosphate pathway; Pentose and glucuronate interconversions; Fructose and mannose metabolism; Galactose metabolism; Ascorbate and aldarate metabolism; Fatty acid biosynthesis; Fatty acid degradation; Ubiquinone and other terpenoid-quinone biosynthesis; Oxidative phosphorylation; Arginine biosynthesis; Purine metabolism; Pyrimidine metabolism; Alanine, aspartate and glutamate metabolism; Glycine, serine and threonine metabolism; Monobactam biosynthesis; Cysteine and methionine metabolism; Valine, leucine and isoleucine degradation; Valine, leucine and isoleucine biosynthesis; Lysine biosynthesis; Lysine degradation; Arginine and proline metabolism; Carbapenem biosynthesis; Histidine metabolism; Tyrosine metabolism; Phenylalanine metabolism; Chlorocyclohexane and chlorobenzene degradation; Benzoate degradation; Fluorobenzoate degradation; Tryptophan metabolism; Phenylalanine, tyrosine and tryptophan biosynthesis; Novobiocin biosynthesis; beta-Alanine metabolism; Taurine and hypotaurine metabolism; Selenocompound metabolism; Cyanoamino acid metabolism; D-Amino acid metabolism; Glutathione metabolism; Starch and sucrose metabolism; Other glycan degradation; Amino sugar and nucleotide sugar metabolism; Streptomycin biosynthesis; Polyketide sugar unit biosynthesis; Acarbose and validamycin biosynthesis; Lipopolysaccharide biosynthesis; O-Antigen nucleotide sugar biosynthesis; O-Antigen repeat unit biosynthesis; Exopolysaccharide biosynthesis; Peptidoglycan biosynthesis; Teichoic acid biosynthesis; Glycerolipid metabolism; Inositol phosphate metabolism; Glycerophospholipid metabolism; Ether lipid metabolism; alpha-Linolenic acid metabolism; Sphingolipid metabolism; Pyruvate metabolism; Toluene degradation; Chloroalkane and chloroalkene degradation; Naphthalene degradation; Aminobenzoate degradation; Glyoxylate and dicarboxylate metabolism; Nitrotoluene degradation; Propanoate metabolism; Butanoate metabolism; C5-Branched dibasic acid metabolism; One carbon pool by folate; Methane metabolism; Carbon fixation by Calvin cycle; Other carbon fixation pathways; Thiamine metabolism; Riboflavin metabolism; Vitamin B6 metabolism; Nicotinate and nicotinamide metabolism; Pantothenate and CoA biosynthesis; Biotin metabolism; Lipoic acid metabolism; Folate biosynthesis; Atrazine degradation; Porphyrin metabolism; Terpenoid backbone biosynthesis; Carotenoid biosynthesis; Pinene, camphor and geraniol degradation; Nitrogen metabolism; Sulfur metabolism; Caprolactam degradation; Degradation of flavonoids; Biosynthesis of various plant secondary metabolites; Biosynthesis of unsaturated fatty acids; Biosynthesis of siderophore group nonribosomal peptides
